SO4ASSIM-PWY2 in an organism or community that the file does not name
Subsystem of GCA_000742135.1 (dienerlab/2026_strain_course), a genome-scale metabolic model of an organism or community that the file does not name. It holds 10 reactions and 7 genes.

1. ATP:sulfate adenylyltransferase, EC 2.7.7.4
   ATP + Sulfate <-> PPi + APS  (cytosol)
   Genes: KN046818_1_3464 and KN046818_1_3465
   KEGG R00529; MetaNetX MNXR104240

2. ATP:adenylylsulfate 3'-phosphotransferase, EC 2.7.1.25
   ATP + APS -> H+ + ADP + 3-phosphoadenylylsulfate  (cytosol)
   Genes: KN046818_1_3466
   KEGG R00509; MetaNetX MNXR95159

3. 3'-Phospho-5'-adenylyl sulfate 3'-phosphohydrolase, EC 3.1.3.7
   H2O + 3-phosphoadenylylsulfate -> Phosphate + APS  (cytosol)
   Genes: KN046818_1_144
   KEGG R00508; MetaNetX MNXR96322

4. adenosine 3',5'-bisphosphate,sulfite:oxidized-thioredoxin oxidoreductase (3'-phosphoadenosine-5'-phosphosulfate -forming), EC 1.8.4.8
   3-phosphoadenylylsulfate + trdrd -> H+ + Adenosine 3-5-bisphosphate + Sulfite + trdox  (cytosol)
   Genes: KN046818_1_3461
   KEGG R02021; MetaNetX MNXR102376

5. Adenosine 3',5'-bisphosphate 3'-phosphohydrolase, EC 3.1.3.7
   H2O + Adenosine 3-5-bisphosphate -> Phosphate + AMP  (cytosol)
   Genes: KN046818_1_144
   KEGG R00188; MetaNetX MNXR96321

6. hydrogen-sulfide:NADP+ oxidoreductase, EC 1.8.1.2
   3 H+ + 3 NADPH + Sulfite -> 3 H2O + 3 NADP + H2S  (cytosol)
   Genes: KN046818_1_3459 and KN046818_1_3460
   KEGG R00858; MetaNetX MNXR104650

7. phosphoadenylyl-sulfate reductase (glutaredoxin), EC 1.8.4.8
   3-phosphoadenylylsulfate + glutaredoxin (reduced) -> H+ + Adenosine 3-5-bisphosphate + Sulfite + glutaredoxin (oxidized)  (cytosol)
   Genes: KN046818_1_3461

8. Hydrogen selenide:NADP+ oxidoreductase, EC 1.8.1.2
   3 H2O + 4 NADP + Selenide <-> 2 H+ + 4 NADPH + Selenite  (cytosol)
   Genes: KN046818_1_3459 and KN046818_1_3460

9. ATP:selenate adenylyltransferase, EC 2.7.7.4
   ATP + Selenate -> PPi + H+ + Adenylylselenate  (cytosol)
   Genes: KN046818_1_3464 and KN046818_1_3465
   KEGG R04929; MetaNetX MNXR109227

10. ATP:adenylylsulfate 3'-phosphotransferase, EC 2.7.1.25
   ATP + Adenylylselenate -> H+ + ADP + 3'-Phosphoadenylylselenate  (cytosol)
   Genes: KN046818_1_3466
   KEGG R04928; MetaNetX MNXR109226

Genes: KN046818_1_144, KN046818_1_3466, KN046818_1_3464, KN046818_1_3465, KN046818_1_3459, KN046818_1_3460, KN046818_1_3461